# Biosynthesis of cofactors - Chlamydia psittaci M56
KEGG pathway cpsm01240
Organism: Chlamydia psittaci M56 (Prokaryotes > Bacteria > Chlamydiota > Chlamydia)
Derived from the reference map by orthology, which does not show that the pathway is active here.
Class: Pathway map

[Heme biosynthesis, plants and bacteria, glutamate => heme (module M00121, complete in this genome)]
Step 1: L-Glutamate => L-Glutamyl-tRNA(Glu). tRNA(Glu) + L-Glutamate + ATP <=> L-Glutamyl-tRNA(Glu) + Diphosphate + AMP (R05578, EC 6.1.1.17). Catalysed by glutamyl-tRNA synthetase: gltX (B602_0206).
Step 2: L-Glutamyl-tRNA(Glu) => (S)-4-Amino-5-oxopentanoate. L-Glutamyl-tRNA(Glu) + NADPH + H+ <=> (S)-4-Amino-5-oxopentanoate + tRNA(Glu) + NADP+ (R04109, EC 1.2.1.70). Catalysed by glutamyl-tRNA reductase: B602_0033.
Step 3: (S)-4-Amino-5-oxopentanoate => 5-Aminolevulinate. 5-Aminolevulinate <=> (S)-4-Amino-5-oxopentanoate (R02272, EC 5.4.3.8). Catalysed by glutamate-1-semialdehyde 2,1-aminomutase: B602_0683.
Step 4: 5-Aminolevulinate => Porphobilinogen. 2 5-Aminolevulinate <=> Porphobilinogen + 2 H2O (R00036, EC 4.2.1.24). Catalysed by porphobilinogen synthase: hemB (B602_0001).
Step 5: Porphobilinogen => Hydroxymethylbilane. 4 Porphobilinogen + H2O <=> Hydroxymethylbilane + 4 Ammonia (R00084, EC 2.5.1.61). Catalysed by hydroxymethylbilane synthase: B602_0370.
Step 6: Hydroxymethylbilane => Uroporphyrinogen III. Hydroxymethylbilane <=> Uroporphyrinogen III + H2O (R03165, EC 4.2.1.75). Catalysed by uroporphyrinogen-III synthase: hemD (B602_0252).
Step 7: Uroporphyrinogen III => Coproporphyrinogen III. Uroporphyrinogen III <=> Coproporphyrinogen III + 4 CO2 (R03197, EC 4.1.1.37). Catalysed by uroporphyrinogen decarboxylase: B602_0935.
Step 8: Coproporphyrinogen III => Protoporphyrinogen IX. Coproporphyrinogen III + 2 S-Adenosyl-L-methionine <=> Protoporphyrinogen IX + 2 CO2 + 2 L-Methionine + 2 5'-Deoxyadenosine (R06895, EC 1.3.98.3). Catalysed by oxygen-independent coproporphyrinogen III oxidase: hemN (B602_0936).
Step 9: Protoporphyrinogen IX => Protoporphyrin. Protoporphyrinogen IX + 3 Oxygen <=> Protoporphyrin + 3 Hydrogen peroxide (R03222, EC 1.3.3.4). Catalysed by protoporphyrinogen/coproporphyrinogen III oxidase: hemG (B602_0937).
Step 10: Protoporphyrin => Heme. Protoporphyrin + Fe2+ <=> Heme + 2 H+ (R00310, EC 4.98.1.1). Catalysed by protoporphyrin/coproporphyrin ferrochelatase: hemH (B602_0152).

[Pyrimidine ribonucleotide biosynthesis, UMP => UDP/UTP,CDP/CTP (module M00052, complete in this genome)]
Step 1: UMP <=> UDP. ATP + UMP <=> ADP + UDP (R00158, EC 2.7.4.22). Catalysed by uridylate kinase: pyrH (B602_0054).
Step 2: UDP <=> UTP. ATP + UDP <=> ADP + UTP (R00156, EC 2.7.4.6). Catalysed by nucleoside-diphosphate kinase: ndk (B602_0135).
Step 3: UTP => CTP. ATP + UTP + Ammonia <=> ADP + Orthophosphate + CTP (R00571, EC 6.3.4.2). Catalysed by CTP synthase: pyrG (B602_0642). Alternatively: ATP + UTP + L-Glutamine + H2O <=> ADP + Orthophosphate + CTP + L-Glutamate (R00573, EC 6.3.4.2). Catalysed by CTP synthase: pyrG.
Step 4: CTP <=> CDP. ATP + CDP <=> ADP + CTP (R00570, EC 2.7.4.6). Catalysed by nucleoside-diphosphate kinase: ndk.

[Biotin biosynthesis, pimeloyl-ACP/CoA => biotin (module M00123, complete in this genome)]
Step 1: Pimeloyl-[acyl-carrier protein] => 8-Amino-7-oxononanoate. Pimeloyl-[acyl-carrier protein] + L-Alanine <=> 8-Amino-7-oxononanoate + Acyl-carrier protein + CO2 (R10124, EC 2.3.1.47). Catalysed by 8-amino-7-oxononanoate synthase: B602_0771.
Step 2: New starting compound: Pimeloyl-CoA => 8-Amino-7-oxononanoate. Pimeloyl-CoA + L-Alanine <=> 8-Amino-7-oxononanoate + CoA + CO2 (R03210, EC 2.3.1.47). Catalysed by 8-amino-7-oxononanoate synthase: B602_0771.
Step 3: 8-Amino-7-oxononanoate => 7,8-Diaminononanoate. S-Adenosyl-L-methionine + 8-Amino-7-oxononanoate <=> S-Adenosyl-4-methylthio-2-oxobutanoate + 7,8-Diaminononanoate (R03231, EC 2.6.1.62). Catalysed by adenosylmethionine---8-amino-7-oxononanoate aminotransferase: bioA (B602_0773).
Step 4: 7,8-Diaminononanoate => Dethiobiotin. ATP + 7,8-Diaminononanoate + CO2 <=> ADP + Orthophosphate + Dethiobiotin (R03182, EC 6.3.3.3). Catalysed by dethiobiotin synthetase: bioD (B602_0772).
Step 5: Dethiobiotin => Biotin. Dethiobiotin + Sulfur donor + 2 S-Adenosyl-L-methionine + 2 e- + 2 H+ <=> Biotin + 2 L-Methionine + 2 5'-Deoxyadenosine (R01078, EC 2.8.1.6). Catalysed by biotin synthase: bioB (B602_0770).

[Riboflavin biosynthesis, plants and bacteria, GTP => riboflavin/FMN/FAD (module M00125, partly present)]
Step 1: GTP => 2,5-Diamino-6-(5-phospho-D-ribosylamino)pyrimidin-4(3H)-one. GTP + 4 H2O <=> Formate + 2,5-Diamino-6-(5-phospho-D-ribosylamino)pyrimidin-4(3H)-one + 2 Orthophosphate (R00425, EC 3.5.4.25). Catalysed by 3,4-dihydroxy 2-butanone 4-phosphate synthase / GTP cyclohydrolase II: ribB (B602_0961).
Step 2: 2,5-Diamino-6-(5-phospho-D-ribosylamino)pyrimidin-4(3H)-one => 5-Amino-6-(5'-phosphoribosylamino)uracil. 2,5-Diamino-6-(5-phospho-D-ribosylamino)pyrimidin-4(3H)-one + H2O <=> 5-Amino-6-(5'-phosphoribosylamino)uracil + Ammonia (R03459, EC 3.5.4.26). Catalysed by diaminohydroxyphosphoribosylaminopyrimidine deaminase / 5-amino-6-(5-phosphoribosylamino)uracil reductase: ribD (B602_0962).
Step 3: 5-Amino-6-(5'-phosphoribosylamino)uracil => 5-Amino-6-(5'-phospho-D-ribitylamino)uracil. 5-Amino-6-(5'-phospho-D-ribitylamino)uracil + NADP+ <=> 5-Amino-6-(5'-phosphoribosylamino)uracil + NADPH + H+ (R03458, EC 1.1.1.193). Catalysed by diaminohydroxyphosphoribosylaminopyrimidine deaminase / 5-amino-6-(5-phosphoribosylamino)uracil reductase: ribD.
Step 4: 5-Amino-6-(5'-phospho-D-ribitylamino)uracil => 5-Amino-6-(1-D-ribitylamino)uracil. Reaction R07280. No gene is listed for this step.
Step 5: New starting compound: D-Ribulose 5-phosphate => L-3,4-Dihydroxybutan-2-one 4-phosphate. D-Ribulose 5-phosphate <=> L-3,4-Dihydroxybutan-2-one 4-phosphate + Formate (R07281, EC 4.1.99.12). Catalysed by 3,4-dihydroxy 2-butanone 4-phosphate synthase / GTP cyclohydrolase II: ribB.
Step 6: 5-Amino-6-(1-D-ribitylamino)uracil + L-3,4-Dihydroxybutan-2-one 4-phosphate => 6,7-Dimethyl-8-(D-ribityl)lumazine. 5-Amino-6-(1-D-ribitylamino)uracil + L-3,4-Dihydroxybutan-2-one 4-phosphate <=> 6,7-Dimethyl-8-(D-ribityl)lumazine + 2 H2O + Orthophosphate (R04457, EC 2.5.1.78). Catalysed by 6,7-dimethyl-8-ribityllumazine synthase: ribH (B602_0960).
Step 7: 6,7-Dimethyl-8-(D-ribityl)lumazine => Riboflavin. 2 6,7-Dimethyl-8-(D-ribityl)lumazine <=> Riboflavin + 5-Amino-6-(1-D-ribitylamino)uracil (R00066, EC 2.5.1.9). Catalysed by riboflavin synthase: ribE (B602_0240).
Step 8: Riboflavin => FMN. ATP + Riboflavin <=> ADP + FMN (R00549, EC 2.7.1.26). Catalysed by riboflavin kinase / FMN adenylyltransferase: ribF (B602_0504).
Step 9: FMN => FAD. ATP + FMN <=> Diphosphate + FAD (R00161, EC 2.7.7.2). Catalysed by riboflavin kinase / FMN adenylyltransferase: ribF.

[Pimeloyl-ACP biosynthesis, BioC-BioH pathway, malonyl-ACP => pimeloyl-ACP (module M00572, partly present)]
Step 1: Malonyl-[acyl-carrier protein] => Malonyl-[acp] methyl ester. Reaction R09543. No gene is listed for this step.
Step 2: Malonyl-[acp] methyl ester => 3-Ketoglutaryl-[acp] methyl ester. Malonyl-[acp] methyl ester + Malonyl-[acyl-carrier protein] <=> 3-Ketoglutaryl-[acp] methyl ester + CO2 + Acyl-carrier protein (R10115, EC 2.3.1.179). Catalysed by 3-oxoacyl-[acyl-carrier-protein] synthase II: fabF (B602_0908).
Step 3: 3-Ketoglutaryl-[acp] methyl ester => 3-Hydroxyglutaryl-[acp] methyl ester. 3-Ketoglutaryl-[acp] methyl ester + NADPH + H+ <=> 3-Hydroxyglutaryl-[acp] methyl ester + NADP+ (R10116, EC 1.1.1.100). Catalysed by 3-oxoacyl-[acyl-carrier protein] reductase: fabG (B602_0530), B602_0769.
Step 4: 3-Hydroxyglutaryl-[acp] methyl ester => Enoylglutaryl-[acp] methyl ester. 3-Hydroxyglutaryl-[acp] methyl ester <=> Enoylglutaryl-[acp] methyl ester + H2O (R10117, EC 4.2.1.59). Catalysed by 3-hydroxyacyl-[acyl-carrier-protein] dehydratase: fabZ (B602_0101).
Step 5: Enoylglutaryl-[acp] methyl ester => Glutaryl-[acp] methyl ester. Enoylglutaryl-[acp] methyl ester + NADPH + H+ <=> Glutaryl-[acp] methyl ester + NADP+ (R10118, EC 1.3.1.10). Catalysed by enoyl-[acyl-carrier protein] reductase I: B602_0421.
Step 6: Glutaryl-[acp] methyl ester => 3-Ketopimeloyl-[acp] methyl ester. Glutaryl-[acp] methyl ester + Malonyl-[acyl-carrier protein] <=> 3-Ketopimeloyl-[acp] methyl ester + CO2 + Acyl-carrier protein (R10119, EC 2.3.1.179). Catalysed by 3-oxoacyl-[acyl-carrier-protein] synthase II: fabF.
Step 7: 3-Ketopimeloyl-[acp] methyl ester => 3-Hydroxypimeloyl-[acp] methyl ester. 3-Ketopimeloyl-[acp] methyl ester + NADPH + H+ <=> 3-Hydroxypimeloyl-[acp] methyl ester + NADP+ (R10120, EC 1.1.1.100). Catalysed by 3-oxoacyl-[acyl-carrier protein] reductase: fabG, B602_0769.
Step 8: 3-Hydroxypimeloyl-[acp] methyl ester => Enoylpimeloyl-[acp] methyl ester. 3-Hydroxypimeloyl-[acp] methyl ester <=> Enoylpimeloyl-[acp] methyl ester + H2O (R10121, EC 4.2.1.59). Catalysed by 3-hydroxyacyl-[acyl-carrier-protein] dehydratase: fabZ.
Step 9: Enoylpimeloyl-[acp] methyl ester => Pimeloyl-[acyl-carrier protein] methyl ester. Enoylpimeloyl-[acp] methyl ester + NADPH + H+ <=> Pimeloyl-[acyl-carrier protein] methyl ester + NADP+ (R10122, EC 1.3.1.10). Catalysed by enoyl-[acyl-carrier protein] reductase I: B602_0421.
Step 10: Pimeloyl-[acyl-carrier protein] methyl ester => Pimeloyl-[acyl-carrier protein]. Reaction R09725. No gene is listed for this step.

[Heme biosynthesis, bacteria, glutamyl-tRNA => coproporphyrin III => heme (module M00926, partly present)]
Step 1: L-Glutamyl-tRNA(Glu) => (S)-4-Amino-5-oxopentanoate. Reaction R04109 (B602_0033), as in step 2 of module M00121.
Step 2: (S)-4-Amino-5-oxopentanoate => 5-Aminolevulinate. Reaction R02272 (B602_0683), as in step 3 of module M00121.
Step 3: 5-Aminolevulinate => Porphobilinogen. Reaction R00036 (hemB), as in step 4 of module M00121.
Step 4: Porphobilinogen => Hydroxymethylbilane. Reaction R00084 (B602_0370), as in step 5 of module M00121.
Step 5: Hydroxymethylbilane => Uroporphyrinogen III. Reaction R03165 (hemD), as in step 6 of module M00121.
Step 6: Uroporphyrinogen III => Coproporphyrinogen III. Reaction R03197 (B602_0935), as in step 7 of module M00121.
Step 7: Coproporphyrinogen III => Coproporphyrin III. Coproporphyrinogen III + 3 Oxygen <=> Coproporphyrin III + 3 Hydrogen peroxide (R04178, EC 1.3.3.15). Catalysed by protoporphyrinogen/coproporphyrinogen III oxidase: hemG.
Step 8: Coproporphyrin III => Fe-coproporphyrin III. Fe-coproporphyrin III + 2 H+ <=> Coproporphyrin III + Fe2+ (R11329, EC 4.99.1.9). Catalysed by protoporphyrin/coproporphyrin ferrochelatase: hemH.
Step 9: Fe-coproporphyrin III => Heme. Reaction R11522. No gene is listed for this step.

[Tetrahydrofolate biosynthesis, mediated by ribA and trpF, GTP => THF (module M00840, partly present)]
Step 1: GTP => 2,5-Diamino-6-(5-phospho-D-ribosylamino)pyrimidin-4(3H)-one. Reaction R00425 (ribB), as in step 1 of module M00125.
Step 2: 2,5-Diamino-6-(5-phospho-D-ribosylamino)pyrimidin-4(3H)-one => Dihydroneopterin phosphate. Reaction R11072. No gene is listed for this step.
Step 3: Dihydroneopterin phosphate => 7,8-Dihydroneopterin. Reaction R04621. No gene is listed for this step.
Step 4: 7,8-Dihydroneopterin => 6-(Hydroxymethyl)-7,8-dihydropterin. 7,8-Dihydroneopterin <=> Glycolaldehyde + 6-(Hydroxymethyl)-7,8-dihydropterin (R03504, EC 4.1.2.25). Catalysed by 7,8-dihydroneopterin aldolase/epimerase/oxygenase: folB (B602_1075).
Step 5: 6-(Hydroxymethyl)-7,8-dihydropterin => 6-Hydroxymethyl-7,8-dihydropterin diphosphate. ATP + 6-(Hydroxymethyl)-7,8-dihydropterin <=> AMP + 6-Hydroxymethyl-7,8-dihydropterin diphosphate (R03503, EC 2.7.6.3). Catalysed by 2-amino-4-hydroxy-6-hydroxymethyldihydropteridine diphosphokinase / dihydropteroate synthase: folK (B602_1074).
Step 6: From the product of step 4: 6-(Hydroxymethyl)-7,8-dihydropterin => Dihydropteroate. 6-(Hydroxymethyl)-7,8-dihydropterin + 4-Aminobenzoate <=> Dihydropteroate + H2O (R03066, EC 2.5.1.15). Catalysed by 2-amino-4-hydroxy-6-hydroxymethyldihydropteridine diphosphokinase / dihydropteroate synthase: folK.
Step 7: From the product of step 5: 6-Hydroxymethyl-7,8-dihydropterin diphosphate => Dihydropteroate. 6-Hydroxymethyl-7,8-dihydropterin diphosphate + 4-Aminobenzoate <=> Diphosphate + Dihydropteroate (R03067, EC 2.5.1.15). Catalysed by 2-amino-4-hydroxy-6-hydroxymethyldihydropteridine diphosphokinase / dihydropteroate synthase: folK.
Step 8: Dihydropteroate => Dihydrofolate. ATP + Dihydropteroate + L-Glutamate <=> ADP + Orthophosphate + Dihydrofolate (R02237, EC 6.3.2.12, 6.3.2.17). Catalysed by dihydrofolate synthase / folylpolyglutamate synthase: B602_1072.
Step 9: Dihydrofolate <=> Tetrahydrofolate. Tetrahydrofolate + NAD+ <=> Dihydrofolate + NADH + H+ (R00936, EC 1.5.1.3). Catalysed by dihydrofolate reductase: B602_1073. Alternatively: Tetrahydrofolate + NADP+ <=> Dihydrofolate + NADPH + H+ (R00939, EC 1.5.1.3). Catalysed by dihydrofolate reductase: B602_1073.

[C1-unit interconversion, prokaryotes (module M00140, partly present)]
Step 1: Tetrahydrofolate => 5,10-Methylenetetrahydrofolate. 5,10-Methylenetetrahydrofolate + Glycine + H2O <=> Tetrahydrofolate + L-Serine (R00945, EC 2.1.2.1). Catalysed by glycine hydroxymethyltransferase: glyA (B602_0253).
Step 2: 5,10-Methylenetetrahydrofolate <=> 5,10-Methenyltetrahydrofolate. 5,10-Methylenetetrahydrofolate + NADP+ <=> 5,10-Methenyltetrahydrofolate + NADPH (R01220, EC 1.5.1.5). Catalysed by methylenetetrahydrofolate dehydrogenase (NADP+) / methenyltetrahydrofolate cyclohydrolase: B602_0490.
Step 3: 5,10-Methenyltetrahydrofolate <=> 10-Formyltetrahydrofolate. 5,10-Methenyltetrahydrofolate + H2O <=> 10-Formyltetrahydrofolate + H+ (R01655, EC 3.5.4.9). Catalysed by methylenetetrahydrofolate dehydrogenase (NADP+) / methenyltetrahydrofolate cyclohydrolase: B602_0490.
Step 4: 10-Formyltetrahydrofolate => Tetrahydrofolate. Reaction R00943. No gene is listed for this step.

[Adenine ribonucleotide biosynthesis, IMP => ADP,ATP (module M00049, partly present)]
Step 1: IMP => N6-(1,2-Dicarboxyethyl)-AMP. Reaction R01135. No gene is listed for this step.
Step 2: N6-(1,2-Dicarboxyethyl)-AMP => AMP. Reaction R01083. No gene is listed for this step.
Step 3: AMP => ADP. ATP + AMP <=> 2 ADP (R00127, EC 2.7.4.3). Catalysed by adenylate kinase: B602_0581.
Step 4: ADP => ATP. ATP + NDP <=> ADP + Nucleoside triphosphate (R00331, EC 2.7.4.6). Catalysed by nucleoside-diphosphate kinase: ndk.

[Lipoic acid biosynthesis, plants and bacteria, octanoyl-ACP => dihydrolipoyl-E2/H (module M00881, partly present)]
Step 1: Octanoyl-[acp] => [Lipoyl-carrier protein E2]-N6-octanoyl-L-lysine. Reaction R12427. No gene is listed for this step.
Step 2: [Lipoyl-carrier protein E2]-N6-octanoyl-L-lysine => Enzyme N6-(dihydrolipoyl)lysine. [Lipoyl-carrier protein E2]-N6-octanoyl-L-lysine + [Fe-S] cluster scaffold protein carrying a [4Fe-4S]2+ cluster + 2 S-Adenosyl-L-methionine + 2 Reduced [2Fe-2S] ferredoxin + 8 H+ <=> Enzyme N6-(dihydrolipoyl)lysine + [Fe-S] cluster scaffold protein + 2 Hydrogen sulfide + 4 Fe2+ + 2 L-Methionine + 2 5'-Deoxyadenosine + 2 Oxidized [2Fe-2S] ferredoxin (R12423, EC 2.8.1.8). Catalysed by lipoyl synthase: lipA (B602_1005).
Step 3: From the substrate of step 1: Octanoyl-[acp] => [Glycine cleavage system H]-N6-octanoyl-L-lysine. Reaction R12428. No gene is listed for this step.
Step 4: [Glycine cleavage system H]-N6-octanoyl-L-lysine => Dihydrolipoylprotein. [Glycine cleavage system H]-N6-octanoyl-L-lysine + [Fe-S] cluster scaffold protein carrying a [4Fe-4S]2+ cluster + 2 S-Adenosyl-L-methionine + 2 Reduced [2Fe-2S] ferredoxin + 8 H+ <=> Dihydrolipoylprotein + [Fe-S] cluster scaffold protein + 2 Hydrogen sulfide + 4 Fe2+ + 2 L-Methionine + 2 5'-Deoxyadenosine + 2 Oxidized [2Fe-2S] ferredoxin (R12424, EC 2.8.1.8). Catalysed by lipoyl synthase: lipA.

[Further reactions]
* 4-Amino-5-hydroxymethyl-2-methylpyrimidine diphosphate + 2-(2-Carboxy-4-methylthiazol-5-yl)ethyl phosphate => Thiamin monophosphate. 4-Amino-5-hydroxymethyl-2-methylpyrimidine diphosphate + 2-(2-Carboxy-4-methylthiazol-5-yl)ethyl phosphate <=> Thiamin monophosphate + Diphosphate + CO2 (R10712, EC 2.5.1.3). Catalysed by thiamine-phosphate pyrophosphorylase: B602_0230.
* Demethylmenaquinol => Menaquinol. Demethylmenaquinol + S-Adenosyl-L-methionine <=> Menaquinol + S-Adenosyl-L-homocysteine (R09736, EC 2.1.1.163). Catalysed by demethylmenaquinone methyltransferase / 2-methoxy-6-polyprenyl-1,4-benzoquinol methylase: B602_0257.
* 4-Hydroxybenzoate + all-trans-Polyprenyl diphosphate => 4-Hydroxy-3-polyprenylbenzoate. all-trans-Polyprenyl diphosphate + 4-Hydroxybenzoate <=> 4-Hydroxy-3-polyprenylbenzoate + Diphosphate (R05000, EC 2.5.1.39). Catalysed by 4-hydroxybenzoate polyprenyltransferase: B602_0560.
* 4-Hydroxy-3-polyprenylbenzoate => 2-Polyprenylphenol. 2-Polyprenylphenol + CO2 <=> 4-Hydroxy-3-polyprenylbenzoate (R04985, EC 4.1.1.98). Catalysed by flavin prenyltransferase: B602_0561.
* 2-Methoxy-6-all-trans-polyprenyl-1,4-benzoquinol => 5-Methoxy-2-methyl-3-(all-trans-polyprenyl)benzene-1,4-diol. S-Adenosyl-L-methionine + 2-Methoxy-6-all-trans-polyprenyl-1,4-benzoquinol <=> S-Adenosyl-L-homocysteine + 5-Methoxy-2-methyl-3-(all-trans-polyprenyl)benzene-1,4-diol (R09737, EC 2.1.1.201). Catalysed by demethylmenaquinone methyltransferase / 2-methoxy-6-polyprenyl-1,4-benzoquinol methylase: B602_0257.
* Orotate + 5-Phospho-alpha-D-ribose 1-diphosphate => Orotidine 5'-phosphate. Orotidine 5'-phosphate + Diphosphate <=> Orotate + 5-Phospho-alpha-D-ribose 1-diphosphate (R01870, EC 2.4.2.10). Catalysed by orotate phosphoribosyltransferase: B602_0147.
* 3-[(1-Carboxyvinyl)oxy]benzoate => 6-Amino-6-deoxyfutalosine. S-Adenosyl-L-methionine + 3-[(1-Carboxyvinyl)oxy]benzoate + H2O <=> 6-Amino-6-deoxyfutalosine + L-Methionine + HCO3- (R10667, EC 2.5.1.120). Catalysed by aminodeoxyfutalosine synthase: B602_0259.
* Dehypoxanthine futalosine => Cyclic dehypoxanthine futalosine. Dehypoxanthine futalosine + S-Adenosyl-L-methionine <=> Cyclic dehypoxanthine futalosine + 5'-Deoxyadenosine + L-Methionine (R08588, EC 1.21.98.1). Catalysed by cyclic dehypoxanthinyl futalosine synthase: B602_0912.
* Dephospho-CoA => CoA. ATP + Dephospho-CoA <=> ADP + CoA (R00130, EC 2.7.1.24). Catalysed by dephospho-CoA kinase: coaE (B602_0144).
* 8-Amino-7-(carboxyamino)nonanoate => Dethiobiotin. 8-Amino-7-(carboxyamino)nonanoate + ATP <=> Dethiobiotin + ADP + Orthophosphate (R12934, EC 6.3.3.3). Catalysed by dethiobiotin synthetase: bioD.
* 4-Methyl-5-(2-phosphooxyethyl)thiazole + 4-Amino-5-hydroxymethyl-2-methylpyrimidine diphosphate => Thiamin monophosphate. 4-Amino-5-hydroxymethyl-2-methylpyrimidine diphosphate + 4-Methyl-5-(2-phosphooxyethyl)thiazole <=> Diphosphate + Thiamin monophosphate (R03223, EC 2.5.1.3). Catalysed by thiamine-phosphate pyrophosphorylase: B602_0230.
* Dihydrofolate <=> Folate. Dihydrofolate + NAD+ <=> Folate + NADH + H+ (R02235, EC 1.5.1.3). Catalysed by dihydrofolate reductase: B602_1073.
* Folate => Tetrahydrofolate. Tetrahydrofolate + 2 NAD+ <=> Folate + 2 NADH + 2 H+ (R00937, EC 1.5.1.3). Catalysed by dihydrofolate reductase: B602_1073.
* Tetrahydrofolate <=> THF-L-glutamate. ATP + Tetrahydrofolate + L-Glutamate <=> ADP + Orthophosphate + THF-L-glutamate (R00942, EC 6.3.2.17). Catalysed by dihydrofolate synthase / folylpolyglutamate synthase: B602_1072.
* Folate => Tetrahydrofolate. Tetrahydrofolate + 2 NADP+ <=> Folate + 2 NADPH + 2 H+ (R00940, EC 1.5.1.3). Catalysed by dihydrofolate reductase: B602_1073.
* Dihydrofolate <=> Folate. Dihydrofolate + NADP+ <=> Folate + NADPH + H+ (R02236, EC 1.5.1.3). Catalysed by dihydrofolate reductase: B602_1073.
* 5-(2-Hydroxyethyl)-4-methylthiazole => 4-Methyl-5-(2-phosphooxyethyl)thiazole. ATP + 5-(2-Hydroxyethyl)-4-methylthiazole <=> ADP + 4-Methyl-5-(2-phosphooxyethyl)thiazole (R04448, EC 2.7.1.50). Catalysed by hydroxyethylthiazole kinase: B602_0231.
* Enzyme N6-(dihydrolipoyl)lysine <=> Enzyme N6-(lipoyl)lysine. Enzyme N6-(dihydrolipoyl)lysine + NAD+ <=> Enzyme N6-(lipoyl)lysine + NADH + H+ (R07618, EC 1.8.1.4). Catalysed by dihydrolipoyl dehydrogenase: lpdA (B602_1004).
* L-Cysteine => [Enzyme]-S-sulfanylcysteine. [Enzyme]-cysteine + L-Cysteine <=> [Enzyme]-S-sulfanylcysteine + L-Alanine (R07460, EC 2.8.1.7). Catalysed by cysteine desulfurase: B602_0436, B602_0972.
* Octanoic acid => [Lipoyl-carrier protein E2]-N6-octanoyl-L-lysine. ATP + Octanoic acid + Lipoyl-carrier protein E2 <=> [Lipoyl-carrier protein E2]-N6-octanoyl-L-lysine + AMP + Diphosphate (R12429, EC 6.3.1.20). Catalysed by lipoate---protein ligase: B602_0136, B602_0387.
* 7,8-Dihydrobiopterin => Tetrahydrobiopterin. Tetrahydrobiopterin + NADP+ <=> 7,8-Dihydrobiopterin + NADPH + H+ (R11765, EC 1.5.1.3). Catalysed by dihydrofolate reductase: B602_1073.
* THF-polyglutamate <=> THF-polyglutamate. ATP + THF-polyglutamate(n) + L-Glutamate <=> ADP + Orthophosphate + THF-polyglutamate(n+1) (R04241, EC 6.3.2.17). Catalysed by dihydrofolate synthase / folylpolyglutamate synthase: B602_1072.

[Modules complete in this genome]
* Pyrimidine ribonucleotide biosynthesis, UMP => UDP/UTP,CDP/CTP (M00052)
* Heme biosynthesis, plants and bacteria, glutamate => heme (M00121)
* Biotin biosynthesis, pimeloyl-ACP/CoA => biotin (M00123)
